Pathway: Biosynthesis of secondary metabolites - Chlamydia pneumoniae CWL029
KEGG pathway cpn01110
Organism: Chlamydia pneumoniae CWL029 (Prokaryotes > Bacteria > Chlamydiota > Chlamydia)
Projected from a reference pathway through KEGG orthologs, so not all of it need apply to this organism.
Class: Pathway map

[Heme biosynthesis, plants and bacteria, glutamate => heme (module M00121, complete in this genome)]
(1) L-Glutamate <=> L-Glutamyl-tRNA(Glu). tRNA(Glu) + L-Glutamate + ATP <=> L-Glutamyl-tRNA(Glu) + Diphosphate + AMP (R05578, EC 6.1.1.17). Catalysed by glutamyl-tRNA synthetase: gltX (CPn_0560).
(2) L-Glutamyl-tRNA(Glu) <=> (S)-4-Amino-5-oxopentanoate. L-Glutamyl-tRNA(Glu) + NADPH + H+ <=> (S)-4-Amino-5-oxopentanoate + tRNA(Glu) + NADP+ (R04109, EC 1.2.1.70). Catalysed by glutamyl-tRNA reductase: hemA (CPn_0714).
(3) (S)-4-Amino-5-oxopentanoate <=> 5-Aminolevulinate. 5-Aminolevulinate <=> (S)-4-Amino-5-oxopentanoate (R02272, EC 5.4.3.8). Catalysed by glutamate-1-semialdehyde 2,1-aminomutase: hemL (CPn_0138).
(4) 5-Aminolevulinate <=> Porphobilinogen. 2 5-Aminolevulinate <=> Porphobilinogen + 2 H2O (R00036, EC 4.2.1.24). Catalysed by porphobilinogen synthase: hemB (CPn_0744).
(5) Porphobilinogen <=> Hydroxymethylbilane. 4 Porphobilinogen + H2O <=> Hydroxymethylbilane + 4 Ammonia (R00084, EC 2.5.1.61). Catalysed by hydroxymethylbilane synthase: hemC (CPn_0052).
(6) Hydroxymethylbilane <=> Uroporphyrinogen III. Hydroxymethylbilane <=> Uroporphyrinogen III + H2O (R03165, EC 4.2.1.75). Catalysed by uroporphyrinogen-III synthase: CPn_0522.
(7) Uroporphyrinogen III <=> Coproporphyrinogen III. Uroporphyrinogen III <=> Coproporphyrinogen III + 4 CO2 (R03197, EC 4.1.1.37). Catalysed by uroporphyrinogen decarboxylase: hemE (CPn_0890).
(8) Coproporphyrinogen III <=> Protoporphyrinogen IX. Coproporphyrinogen III + 2 S-Adenosyl-L-methionine <=> Protoporphyrinogen IX + 2 CO2 + 2 L-Methionine + 2 5'-Deoxyadenosine (R06895, EC 1.3.98.3). Catalysed by oxygen-independent coproporphyrinogen III oxidase: hemN_2 (CPn_0889).
(9) Protoporphyrinogen IX <=> Protoporphyrin. Protoporphyrinogen IX + 3 Oxygen <=> Protoporphyrin + 3 Hydrogen peroxide (R03222, EC 1.3.3.4). Catalysed by protoporphyrinogen/coproporphyrinogen III oxidase: hemG (CPn_0888).
(10) Protoporphyrin <=> Heme. Protoporphyrin + Fe2+ <=> Heme + 2 H+ (R00310, EC 4.98.1.1). Catalysed by protoporphyrin/coproporphyrin ferrochelatase: hemZ (CPn_0603).

[Shikimate pathway, phosphoenolpyruvate + erythrose-4P => chorismate (module M00022, complete in this genome)]
(1) Phosphoenolpyruvate + D-Erythrose 4-phosphate <=> 2-Dehydro-3-deoxy-D-arabino-heptonate 7-phosphate. Phosphoenolpyruvate + D-Erythrose 4-phosphate + H2O <=> 2-Dehydro-3-deoxy-D-arabino-heptonate 7-phosphate + Orthophosphate (R01826, EC 2.5.1.54). Catalysed by 3-deoxy-7-phosphoheptulonate synthase: aroG (CPn_0484).
(2) 2-Dehydro-3-deoxy-D-arabino-heptonate 7-phosphate <=> 3-Dehydroquinate. 2-Dehydro-3-deoxy-D-arabino-heptonate 7-phosphate <=> 3-Dehydroquinate + Orthophosphate (R03083, EC 4.2.3.4). Catalysed by 3-dehydroquinate synthase: aroB (CPn_1036).
(3) 3-Dehydroquinate <=> 3-Dehydroshikimate. 3-Dehydroquinate <=> 3-Dehydroshikimate + H2O (R03084, EC 4.2.1.10). Catalysed by 3-dehydroquinate dehydratase / shikimate dehydrogenase: aroE (CPn_1035).
(4) 3-Dehydroshikimate <=> Shikimate. Shikimate + NADP+ <=> 3-Dehydroshikimate + NADPH + H+ (R02413, EC 1.1.1.25). Catalysed by 3-dehydroquinate dehydratase / shikimate dehydrogenase: aroE.
(5) Shikimate <=> Shikimate 3-phosphate. ATP + Shikimate <=> ADP + Shikimate 3-phosphate (R02412, EC 2.7.1.71). Catalysed by shikimate kinase: aroL (CPn_1038).
(6) Shikimate 3-phosphate <=> 5-O-(1-Carboxyvinyl)-3-phosphoshikimate. Phosphoenolpyruvate + Shikimate 3-phosphate <=> Orthophosphate + 5-O-(1-Carboxyvinyl)-3-phosphoshikimate (R03460, EC 2.5.1.19). Catalysed by 3-phosphoshikimate 1-carboxyvinyltransferase: aroA (CPn_1039).
(7) 5-O-(1-Carboxyvinyl)-3-phosphoshikimate <=> Chorismate. 5-O-(1-Carboxyvinyl)-3-phosphoshikimate <=> Chorismate + Orthophosphate (R01714, EC 4.2.3.5). Catalysed by chorismate synthase: aroC (CPn_1037).

[Riboflavin biosynthesis, plants and bacteria, GTP => riboflavin/FMN/FAD (module M00125, partly present)]
(1) GTP <=> 2,5-Diamino-6-(5-phospho-D-ribosylamino)pyrimidin-4(3H)-one. GTP + 4 H2O <=> Formate + 2,5-Diamino-6-(5-phospho-D-ribosylamino)pyrimidin-4(3H)-one + 2 Orthophosphate (R00425, EC 3.5.4.25). Catalysed by 3,4-dihydroxy 2-butanone 4-phosphate synthase / GTP cyclohydrolase II: ribA_ribB (CPn_0872).
(2) 2,5-Diamino-6-(5-phospho-D-ribosylamino)pyrimidin-4(3H)-one <=> 5-Amino-6-(5'-phosphoribosylamino)uracil. 2,5-Diamino-6-(5-phospho-D-ribosylamino)pyrimidin-4(3H)-one + H2O <=> 5-Amino-6-(5'-phosphoribosylamino)uracil + Ammonia (R03459, EC 3.5.4.26). Catalysed by diaminohydroxyphosphoribosylaminopyrimidine deaminase / 5-amino-6-(5-phosphoribosylamino)uracil reductase: ribD (CPn_0871).
(3) 5-Amino-6-(5'-phosphoribosylamino)uracil <=> 5-Amino-6-(5'-phospho-D-ribitylamino)uracil. 5-Amino-6-(5'-phospho-D-ribitylamino)uracil + NADP+ <=> 5-Amino-6-(5'-phosphoribosylamino)uracil + NADPH + H+ (R03458, EC 1.1.1.193). Catalysed by diaminohydroxyphosphoribosylaminopyrimidine deaminase / 5-amino-6-(5-phosphoribosylamino)uracil reductase: ribD.
(4) 5-Amino-6-(5'-phospho-D-ribitylamino)uracil <=> 5-Amino-6-(1-D-ribitylamino)uracil. Reaction R07280. No gene is listed for this step.
(5) New starting compound: D-Ribulose 5-phosphate <=> L-3,4-Dihydroxybutan-2-one 4-phosphate. D-Ribulose 5-phosphate <=> L-3,4-Dihydroxybutan-2-one 4-phosphate + Formate (R07281, EC 4.1.99.12). Catalysed by 3,4-dihydroxy 2-butanone 4-phosphate synthase / GTP cyclohydrolase II: ribA_ribB.
(6) 5-Amino-6-(1-D-ribitylamino)uracil + L-3,4-Dihydroxybutan-2-one 4-phosphate <=> 6,7-Dimethyl-8-(D-ribityl)lumazine. 5-Amino-6-(1-D-ribitylamino)uracil + L-3,4-Dihydroxybutan-2-one 4-phosphate <=> 6,7-Dimethyl-8-(D-ribityl)lumazine + 2 H2O + Orthophosphate (R04457, EC 2.5.1.78). Catalysed by 6,7-dimethyl-8-ribityllumazine synthase: ribE (CPn_0873).
(7) 6,7-Dimethyl-8-(D-ribityl)lumazine <=> Riboflavin. 2 6,7-Dimethyl-8-(D-ribityl)lumazine <=> Riboflavin + 5-Amino-6-(1-D-ribitylamino)uracil (R00066, EC 2.5.1.9). Catalysed by riboflavin synthase: ribC (CPn_0532).
(8) Riboflavin <=> FMN. ATP + Riboflavin <=> ADP + FMN (R00549, EC 2.7.1.26). Catalysed by riboflavin kinase / FMN adenylyltransferase: ribF (CPn_0320).
(9) FMN <=> FAD. ATP + FMN <=> Diphosphate + FAD (R00161, EC 2.7.7.2). Catalysed by riboflavin kinase / FMN adenylyltransferase: ribF.

[Lysine biosynthesis, DAP aminotransferase pathway, aspartate => lysine (module M00527, partly present)]
(1) L-Aspartate <=> 4-Phospho-L-aspartate. ATP + L-Aspartate <=> ADP + 4-Phospho-L-aspartate (R00480, EC 2.7.2.4). Catalysed by aspartate kinase: lysC (CPn_1049).
(2) 4-Phospho-L-aspartate <=> L-Aspartate 4-semialdehyde. L-Aspartate 4-semialdehyde + Orthophosphate + NADP+ <=> 4-Phospho-L-aspartate + NADPH + H+ (R02291, EC 1.2.1.11). Catalysed by aspartate-semialdehyde dehydrogenase: asd (CPn_1048).
(3) L-Aspartate 4-semialdehyde <=> (2S,4S)-4-Hydroxy-2,3,4,5-tetrahydrodipicolinate. L-Aspartate 4-semialdehyde + Pyruvate <=> (2S,4S)-4-Hydroxy-2,3,4,5-tetrahydrodipicolinate + H2O (R10147, EC 4.3.3.7). Catalysed by 4-hydroxy-tetrahydrodipicolinate synthase: dapA (CPn_1050).
(4) (2S,4S)-4-Hydroxy-2,3,4,5-tetrahydrodipicolinate <=> 2,3,4,5-Tetrahydrodipicolinate. 2,3,4,5-Tetrahydrodipicolinate + NAD+ + H2O <=> (2S,4S)-4-Hydroxy-2,3,4,5-tetrahydrodipicolinate + NADH + H+ (R04198, EC 1.17.1.8). Catalysed by 4-hydroxy-tetrahydrodipicolinate reductase: dapB (CPn_1047). Alternatively: 2,3,4,5-Tetrahydrodipicolinate + NADP+ + H2O <=> (2S,4S)-4-Hydroxy-2,3,4,5-tetrahydrodipicolinate + NADPH + H+ (R04199, EC 1.17.1.8). Catalysed by 4-hydroxy-tetrahydrodipicolinate reductase: dapB.
(5) 2,3,4,5-Tetrahydrodipicolinate <=> LL-2,6-Diaminoheptanedioate. LL-2,6-Diaminoheptanedioate + 2-Oxoglutarate <=> 2,3,4,5-Tetrahydrodipicolinate + L-Glutamate + H2O (R07613, EC 2.6.1.83). Catalysed by LL-diaminopimelate aminotransferase: aspC (CPn_0495).
(6) LL-2,6-Diaminoheptanedioate <=> meso-2,6-Diaminoheptanedioate (R02735, EC 5.1.1.7). Catalysed by diaminopimelate epimerase: dapF (CPn_0519).
(7) meso-2,6-Diaminoheptanedioate <=> L-Lysine. Reaction R00451. No gene is listed for this step.

[C5 isoprenoid biosynthesis, non-mevalonate pathway (module M00096, partly present)]
(1) D-Glyceraldehyde 3-phosphate + Pyruvate <=> 1-Deoxy-D-xylulose 5-phosphate. Pyruvate + D-Glyceraldehyde 3-phosphate <=> 1-Deoxy-D-xylulose 5-phosphate + CO2 (R05636, EC 2.2.1.7). Catalysed by 1-deoxy-D-xylulose-5-phosphate synthase: tktB_2 (CPn_1060).
(2) 1-Deoxy-D-xylulose 5-phosphate <=> 2-C-Methyl-D-erythritol 4-phosphate. 2-C-Methyl-D-erythritol 4-phosphate + NADP+ <=> 1-Deoxy-D-xylulose 5-phosphate + NADPH + H+ (R05688, EC 1.1.1.267). Catalysed by 1-deoxy-D-xylulose-5-phosphate reductoisomerase: yaeM (CPn_0345).
(3) 2-C-Methyl-D-erythritol 4-phosphate <=> 4-(Cytidine 5'-diphospho)-2-C-methyl-D-erythritol. 2-C-Methyl-D-erythritol 4-phosphate + CTP <=> 4-(Cytidine 5'-diphospho)-2-C-methyl-D-erythritol + Diphosphate (R05633, EC 2.7.7.60). Catalysed by 2-C-methyl-D-erythritol 4-phosphate cytidylyltransferase: yacM (CPn_0579).
(4) 4-(Cytidine 5'-diphospho)-2-C-methyl-D-erythritol <=> 2-Phospho-4-(cytidine 5'-diphospho)-2-C-methyl-D-erythritol. Reaction R05634. No gene is listed for this step.
(5) 2-Phospho-4-(cytidine 5'-diphospho)-2-C-methyl-D-erythritol <=> 2-C-Methyl-D-erythritol 2,4-cyclodiphosphate. 2-Phospho-4-(cytidine 5'-diphospho)-2-C-methyl-D-erythritol <=> 2-C-Methyl-D-erythritol 2,4-cyclodiphosphate + CMP (R05637, EC 4.6.1.12). Catalysed by 2-C-methyl-D-erythritol 2,4-cyclodiphosphate synthase: ygbB (CPn_0547).
(6) 2-C-Methyl-D-erythritol 2,4-cyclodiphosphate <=> 1-Hydroxy-2-methyl-2-butenyl 4-diphosphate. 2-C-Methyl-D-erythritol 2,4-cyclodiphosphate + 2 Reduced ferredoxin <=> 1-Hydroxy-2-methyl-2-butenyl 4-diphosphate + H2O + 2 Oxidized ferredoxin (R08689, EC 1.17.7.1). Catalysed by (E)-4-hydroxy-3-methylbut-2-enyl-diphosphate synthase: gcpE (CPn_0373). Alternatively: 1-Hydroxy-2-methyl-2-butenyl 4-diphosphate + H2O + Oxidized flavodoxin <=> 2-C-Methyl-D-erythritol 2,4-cyclodiphosphate + Reduced flavodoxin (R10859, EC 1.17.7.3). Catalysed by (E)-4-hydroxy-3-methylbut-2-enyl-diphosphate synthase: gcpE.
(7) 1-Hydroxy-2-methyl-2-butenyl 4-diphosphate <=> Isopentenyl diphosphate. 1-Hydroxy-2-methyl-2-butenyl 4-diphosphate + 2 Reduced ferredoxin + 2 H+ <=> Isopentenyl diphosphate + 2 Oxidized ferredoxin + H2O (R05884, EC 1.17.7.4). Catalysed by 4-hydroxy-3-methylbut-2-en-1-yl diphosphate reductase: lytB (CPn_1017).
(8) Isopentenyl diphosphate <=> Dimethylallyl diphosphate. Reaction R01123. No gene is listed for this step.

[Trehalose biosynthesis, D-glucose-1P => trehalose (module M00565, partly present)]
(1) D-Glucose 1-phosphate <=> ADP-glucose. ATP + D-Glucose 1-phosphate <=> Diphosphate + ADP-glucose (R00948, EC 2.7.7.27). Catalysed by glucose-1-phosphate adenylyltransferase: glgC (CPn_0607).
(2) ADP-glucose <=> Amylose. ADP-glucose + Amylose <=> ADP + Amylose (R02421, EC 2.4.1.21). Catalysed by starch synthase: glgA (CPn_0948).
(3) Amylose <=> Starch (R02110, EC 2.4.1.18). Catalysed by 1,4-alpha-glucan branching enzyme: glgB (CPn_0475).
(4) Starch <=> Maltodextrin. Starch + n H2O <=> (n+1) Maltodextrin (R11261, EC 3.2.1.68). Catalysed by isoamylase: glgX (CPn_0388).
(5) Maltodextrin <=> 1-alpha-D-[(1->4)-alpha-D-Glucosyl](n-1)-alpha-D-glucopyranoside. Reaction R01824. No gene is listed for this step.
(6) 1-alpha-D-[(1->4)-alpha-D-Glucosyl](n-1)-alpha-D-glucopyranoside <=> alpha,alpha-Trehalose. Reaction R11256. No gene is listed for this step.

[C10-C20 isoprenoid biosynthesis, bacteria (module M00364, partly present)]
(1) Dimethylallyl diphosphate + Isopentenyl diphosphate <=> Geranyl diphosphate. Dimethylallyl diphosphate + Isopentenyl diphosphate <=> Diphosphate + Geranyl diphosphate (R01658, EC 2.5.1.1). Catalysed by geranylgeranyl diphosphate synthase, type II: ispA (CPn_0748).
(2) Geranyl diphosphate + Isopentenyl diphosphate <=> trans,trans-Farnesyl diphosphate. Geranyl diphosphate + Isopentenyl diphosphate <=> Diphosphate + trans,trans-Farnesyl diphosphate (R02003, EC 2.5.1.10). Catalysed by geranylgeranyl diphosphate synthase, type II: ispA.
(3) trans,trans-Farnesyl diphosphate + Isopentenyl diphosphate <=> Geranylgeranyl diphosphate. trans,trans-Farnesyl diphosphate + Isopentenyl diphosphate <=> Diphosphate + Geranylgeranyl diphosphate (R02061, EC 2.5.1.29). Catalysed by geranylgeranyl diphosphate synthase, type II: ispA.

[Further reactions]
trans-Anhydromevalonate 5-phosphate <=> Isopentenyl phosphate. trans-Anhydromevalonate 5-phosphate <=> Isopentenyl phosphate + CO2 (R12895, EC 4.1.1.126). Catalysed by flavin prenyltransferase: ubiD (CPn_0264).
Glycine <=> L-Serine. 5,10-Methylenetetrahydrofolate + Glycine + H2O <=> Tetrahydrofolate + L-Serine (R00945, EC 2.1.2.1). Catalysed by glycine hydroxymethyltransferase: glyA (CPn_0521).
Glycine <=> Ammonia. Glycine + Tetrahydrofolate + NAD+ <=> 5,10-Methylenetetrahydrofolate + Ammonia + CO2 + NADH + H+ (R01221, EC 1.4.1.27). Catalysed by dihydrolipoyl dehydrogenase: lpdA (CPn_0833); glycine cleavage system H protein: gcsH (CPn_0433).
Demethylmenaquinol <=> Menaquinol. Demethylmenaquinol + S-Adenosyl-L-methionine <=> Menaquinol + S-Adenosyl-L-homocysteine (R09736, EC 2.1.1.163). Catalysed by demethylmenaquinone methyltransferase / 2-methoxy-6-polyprenyl-1,4-benzoquinol methylase: ubiE (CPn_0515).
4-Hydroxybenzoate + all-trans-Polyprenyl diphosphate <=> 4-Hydroxy-3-polyprenylbenzoate. all-trans-Polyprenyl diphosphate + 4-Hydroxybenzoate <=> 4-Hydroxy-3-polyprenylbenzoate + Diphosphate (R05000, EC 2.5.1.39). Catalysed by 4-hydroxybenzoate polyprenyltransferase: ubiA (CPn_0265).
4-Hydroxy-3-polyprenylbenzoate <=> 2-Polyprenylphenol. 2-Polyprenylphenol + CO2 <=> 4-Hydroxy-3-polyprenylbenzoate (R04985, EC 4.1.1.98). Catalysed by flavin prenyltransferase: ubiD.
2-Methoxy-6-all-trans-polyprenyl-1,4-benzoquinol <=> 5-Methoxy-2-methyl-3-(all-trans-polyprenyl)benzene-1,4-diol. S-Adenosyl-L-methionine + 2-Methoxy-6-all-trans-polyprenyl-1,4-benzoquinol <=> S-Adenosyl-L-homocysteine + 5-Methoxy-2-methyl-3-(all-trans-polyprenyl)benzene-1,4-diol (R09737, EC 2.1.1.201). Catalysed by demethylmenaquinone methyltransferase / 2-methoxy-6-polyprenyl-1,4-benzoquinol methylase: ubiE.
D-Mannose 6-phosphate <=> D-Mannose 1-phosphate (R01818, EC 5.4.2.8). Catalysed by phosphomannomutase: mrsA (CPn_0056).
Anthraniloyl-CoA <=> 2-Methylquinolin-4-ol. Anthraniloyl-CoA + 2 Malonyl-CoA <=> 2-Methylquinolin-4-ol + 3 CO2 + 3 CoA (R12049, EC 2.3.1.-). Catalysed by acyl carrier protein: acpP (CPn_0295).
(S)-Malate <=> Oxaloacetate. (S)-Malate + NAD+ <=> Oxaloacetate + NADH + H+ (R00342, EC 1.1.1.37). Catalysed by malate dehydrogenase: mdhC (CPn_1028).
Phenylpyruvate <=> L-Phenylalanine. L-Phenylalanine + 2-Oxoglutarate <=> Phenylpyruvate + L-Glutamate (R00694, EC 2.6.1.1). Catalysed by aspartate aminotransferase: tyrB (CPn0740), tyrB (CPn_0740).
trans,trans-Farnesyl diphosphate <=> di-trans,poly-cis-Undecaprenyl diphosphate. trans,trans-Farnesyl diphosphate + 8 Isopentenyl diphosphate <=> di-trans,poly-cis-Undecaprenyl diphosphate + 8 Diphosphate (R06447, EC 2.5.1.31). Catalysed by undecaprenyl diphosphate synthase: yaeS (CPn_0566).
Acyl-carrier protein + Malonyl-CoA <=> Malonyl-[acyl-carrier protein]. Malonyl-CoA + Acyl-carrier protein <=> CoA + Malonyl-[acyl-carrier protein] (R01626, EC 2.3.1.39). Catalysed by [acyl-carrier-protein] S-malonyltransferase: fabD (CPn_0297).
Acetyl-CoA <=> Malonyl-CoA. ATP + Acetyl-CoA + HCO3- <=> ADP + Orthophosphate + Malonyl-CoA (R00742, EC 6.4.1.2). Catalysed by acetyl-CoA carboxylase, biotin carboxylase subunit: accC (CPn_0182); acetyl-CoA carboxylase carboxyl transferase subunit alpha: accA (CPn_0414); acetyl-CoA carboxylase carboxyl transferase subunit beta: accD (CPn_0058); acetyl-CoA carboxylase biotin carboxyl carrier protein: accB (CPn_0183).
Malonyl-CoA <=> Dodecanoyl-[acyl-carrier protein]. Malonyl-CoA + Acetyl-CoA <=> Dodecanoyl-[acyl-carrier protein] (R11671). Catalysed by 3-oxoacyl-[acyl-carrier protein] reductase: fabG (CPn_0296); enoyl-[acyl-carrier protein] reductase I: fabI (CPn_0406); [acyl-carrier-protein] S-malonyltransferase: fabD.
L-Aspartate <=> Oxaloacetate. L-Aspartate + 2-Oxoglutarate <=> Oxaloacetate + L-Glutamate (R00355, EC 2.6.1.1). Catalysed by aspartate aminotransferase: tyrB.
Pyruvate <=> Phosphoenolpyruvate. ATP + Pyruvate <=> ADP + Phosphoenolpyruvate (R00200, EC 2.7.1.40). Catalysed by pyruvate kinase: pyk (CPn_0097).
Pyruvate <=> Acetyl-CoA. Pyruvate + CoA + NAD+ <=> Acetyl-CoA + CO2 + NADH + H+ (R00209, EC 1.2.1.104). Catalysed by pyruvate dehydrogenase E1 component subunit alpha: pdhA (CPn_0304); pyruvate dehydrogenase E1 component subunit beta: pdhB (CPn_0305); dihydrolipoyl dehydrogenase: lpdA; pyruvate dehydrogenase E2 component (dihydrolipoyllysine-residue acetyltransferase): pdhC (CPn_0306).
Oxaloacetate <=> Phosphoenolpyruvate. GTP + Oxaloacetate <=> GDP + Phosphoenolpyruvate + CO2 (R00431, EC 4.1.1.32). Catalysed by phosphoenolpyruvate carboxykinase (GTP): pckA (CPn_0851).
Oxaloacetate <=> Phosphoenolpyruvate. ITP + Oxaloacetate <=> IDP + Phosphoenolpyruvate + CO2 (R00726, EC 4.1.1.32). Catalysed by phosphoenolpyruvate carboxykinase (GTP): pckA.
4-Coumarate <=> 4-Hydroxystyrene. 4-Coumarate <=> 4-Hydroxystyrene + CO2 (R02952, EC 4.1.1.102). Catalysed by flavin prenyltransferase: ubiD.
L-Tyrosine <=> 3-(4-Hydroxyphenyl)pyruvate. L-Tyrosine + 2-Oxoglutarate <=> 3-(4-Hydroxyphenyl)pyruvate + L-Glutamate (R00734, EC 2.6.1.1). Catalysed by aspartate aminotransferase: tyrB.
Dimethylallyl diphosphate <=> tRNA containing 6-isopentenyladenosine. Dimethylallyl diphosphate + tRNA adenine <=> Diphosphate + tRNA containing 6-isopentenyladenosine (R01122, EC 2.5.1.75). Catalysed by tRNA dimethylallyltransferase: miaA (CPn_0910).
Dimethylallyl diphosphate <=> 1-Hydroxy-2-methyl-2-butenyl 4-diphosphate. Dimethylallyl diphosphate + 2 Oxidized ferredoxin + H2O <=> 1-Hydroxy-2-methyl-2-butenyl 4-diphosphate + 2 Reduced ferredoxin + 2 H+ (R08210, EC 1.17.7.4). Catalysed by 4-hydroxy-3-methylbut-2-en-1-yl diphosphate reductase: lytB.
3-[(1-Carboxyvinyl)oxy]benzoate <=> 6-Amino-6-deoxyfutalosine. S-Adenosyl-L-methionine + 3-[(1-Carboxyvinyl)oxy]benzoate + H2O <=> 6-Amino-6-deoxyfutalosine + L-Methionine + HCO3- (R10667, EC 2.5.1.120). Catalysed by aminodeoxyfutalosine synthase: CPn_0513.
Dehypoxanthine futalosine <=> Cyclic dehypoxanthine futalosine. Dehypoxanthine futalosine + S-Adenosyl-L-methionine <=> Cyclic dehypoxanthine futalosine + 5'-Deoxyadenosine + L-Methionine (R08588, EC 1.21.98.1). Catalysed by cyclic dehypoxanthinyl futalosine synthase: CPn_0911.
L-Valine <=> 3-Methyl-2-oxobutanoic acid. L-Valine + H2O + NAD+ <=> 3-Methyl-2-oxobutanoic acid + Ammonia + NADH + H+ (R01434, EC 1.4.1.9). Catalysed by leucine dehydrogenase: ldh (CPn_0919).
L-Isoleucine <=> (S)-3-Methyl-2-oxopentanoic acid. L-Isoleucine + NAD+ + H2O <=> (S)-3-Methyl-2-oxopentanoic acid + Ammonia + NADH + H+ (R02196, EC 1.4.1.9). Catalysed by leucine dehydrogenase: ldh.
2-Oxoglutarate <=> Succinyl-CoA. 2-Oxoglutarate + CoA + NAD+ <=> Succinyl-CoA + CO2 + NADH + H+ (R08549, EC 1.2.1.105). Catalysed by 2-oxoglutarate dehydrogenase E1 component: sucA (CPn_0378); dihydrolipoyl dehydrogenase: lpdA; 2-oxoglutarate dehydrogenase E2 component (dihydrolipoamide succinyltransferase): sucB_1 (CPn_0377), sucB_2 (CPn_0527).
Uroporphyrinogen I <=> Coproporphyrinogen I. Uroporphyrinogen I <=> Coproporphyrinogen I + 4 CO2 (R04972, EC 4.1.1.37). Catalysed by uroporphyrinogen decarboxylase: hemE.
Coproporphyrinogen III <=> Coproporphyrin III. Coproporphyrinogen III + 3 Oxygen <=> Coproporphyrin III + 3 Hydrogen peroxide (R04178, EC 1.3.3.15). Catalysed by protoporphyrinogen/coproporphyrinogen III oxidase: hemG.
3-Phospho-D-glycerate <=> 3-Phospho-D-glyceroyl phosphate. ATP + 3-Phospho-D-glycerate <=> ADP + 3-Phospho-D-glyceroyl phosphate (R01512, EC 2.7.2.3). Catalysed by phosphoglycerate kinase: pgk (CPn_0679).
L-Homocysteine <=> L-Methionine. 5-Methyltetrahydropteroyltri-L-glutamate + L-Homocysteine <=> Tetrahydropteroyltri-L-glutamate + L-Methionine (R04405, EC 2.1.1.14). Catalysed by 5-methyltetrahydropteroyltriglutamate--homocysteine methyltransferase: yxjG_2 (CPn_0448).
2-Phospho-D-glycerate <=> Phosphoenolpyruvate. 2-Phospho-D-glycerate <=> Phosphoenolpyruvate + H2O (R00658, EC 4.2.1.11). Catalysed by enolase 1/2/3: eno (CPn_0800).
2-Phospho-D-glycerate <=> 3-Phospho-D-glycerate (R01518, EC 5.4.2.11). Catalysed by 2,3-bisphosphoglycerate-dependent phosphoglycerate mutase: pgmA (CPn_0863).
CDP-diacylglycerol <=> Phosphatidylserine. CDP-diacylglycerol + L-Serine <=> CMP + Phosphatidylserine (R01800, EC 2.7.8.8). Catalysed by CDP-diacylglycerol---serine O-phosphatidyltransferase: pssA (CPn_0983).
Phosphatidylserine <=> Phosphatidylethanolamine. Phosphatidylserine <=> Phosphatidylethanolamine + CO2 (R02055, EC 4.1.1.65). Catalysed by phosphatidylserine decarboxylase: psdD (CPn_0839).
Phosphatidate <=> CDP-diacylglycerol. CTP + Phosphatidate <=> Diphosphate + CDP-diacylglycerol (R01799, EC 2.7.7.41). Catalysed by phosphatidate cytidylyltransferase: cdsA (CPn_0567).
Phosphatidate <=> 1-Acyl-sn-glycerol 3-phosphate. Phosphatidate + CoA <=> 1-Acyl-sn-glycerol 3-phosphate + Acyl-CoA (R02241, EC 2.3.1.51). Catalysed by 1-acyl-sn-glycerol-3-phosphate acyltransferase: plsC (CPn_0569), CPn_0921.
ADP <=> ATP. ATP + NDP <=> ADP + Nucleoside triphosphate (R00331, EC 2.7.4.6). Catalysed by nucleoside-diphosphate kinase: ndk (CPn_0619).
sn-Glycerol 3-phosphate <=> Glycerone phosphate. sn-Glycerol 3-phosphate + NAD+ <=> Glycerone phosphate + NADH + H+ (R00842, EC 1.1.1.94). Catalysed by glycerol-3-phosphate dehydrogenase (NAD(P)+): gpdA (CPn_0855).
sn-Glycerol 3-phosphate <=> Glycerone phosphate. sn-Glycerol 3-phosphate + NADP+ <=> Glycerone phosphate + NADPH + H+ (R00844, EC 1.1.1.94). Catalysed by glycerol-3-phosphate dehydrogenase (NAD(P)+): gpdA.
D-Ribulose 5-phosphate <=> D-Xylulose 5-phosphate (R01529, EC 5.1.3.1). Catalysed by ribulose-phosphate 3-epimerase: rpe (CPn_0185).
2-Polyprenyl-6-methoxy-1,4-benzoquinone <=> 2-Polyprenyl-3-methyl-6-methoxy-1,4-benzoquinone. 2-Polyprenyl-6-methoxy-1,4-benzoquinone + S-Adenosyl-L-methionine <=> 2-Polyprenyl-3-methyl-6-methoxy-1,4-benzoquinone + S-Adenosyl-L-homocysteine (R08774). Catalysed by demethylmenaquinone methyltransferase / 2-methoxy-6-polyprenyl-1,4-benzoquinol methylase: ubiE.
D-Fructose 6-phosphate <=> D-Fructose 1,6-bisphosphate. ATP + D-Fructose 6-phosphate <=> ADP + D-Fructose 1,6-bisphosphate (R00756, EC 2.7.1.11). Catalysed by 6-phosphofructokinase 1: pfkA_2 (CPn_0208).
D-Fructose 1,6-bisphosphate <=> Glycerone phosphate + D-Glyceraldehyde 3-phosphate (R01068, EC 4.1.2.13). Catalysed by fructose-bisphosphate aldolase, class I: dhnA (CPn_0281).
D-Glyceraldehyde 3-phosphate <=> Glycerone phosphate (R01015, EC 5.3.1.1). Catalysed by triosephosphate isomerase (TIM): tpiS (CPn_1063).
D-Glyceraldehyde 3-phosphate <=> 3-Phospho-D-glyceroyl phosphate. D-Glyceraldehyde 3-phosphate + Orthophosphate + NAD+ <=> 3-Phospho-D-glyceroyl phosphate + NADH + H+ (R01061, EC 1.2.1.12). Catalysed by glyceraldehyde 3-phosphate dehydrogenase (phosphorylating): gapA (CPn_0624).
D-Glyceraldehyde 3-phosphate + D-Fructose 6-phosphate <=> D-Erythrose 4-phosphate + D-Xylulose 5-phosphate. D-Fructose 6-phosphate + D-Glyceraldehyde 3-phosphate <=> D-Erythrose 4-phosphate + D-Xylulose 5-phosphate (R01067, EC 2.2.1.1). Catalysed by transketolase: tktB_1 (CPn_0893).
D-Glyceraldehyde 3-phosphate + Sedoheptulose 7-phosphate <=> D-Xylulose 5-phosphate + D-Ribose 5-phosphate. Sedoheptulose 7-phosphate + D-Glyceraldehyde 3-phosphate <=> D-Ribose 5-phosphate + D-Xylulose 5-phosphate (R01641, EC 2.2.1.1). Catalysed by transketolase: tktB_1.
D-Ribose 5-phosphate <=> D-Ribulose 5-phosphate (R01056, EC 5.3.1.6). Catalysed by ribose 5-phosphate isomerase A: rpiA (CPn_0141).
D-Glyceraldehyde 3-phosphate + Sedoheptulose 7-phosphate <=> D-Erythrose 4-phosphate + D-Fructose 6-phosphate. Sedoheptulose 7-phosphate + D-Glyceraldehyde 3-phosphate <=> D-Erythrose 4-phosphate + D-Fructose 6-phosphate (R08575, EC 2.2.1.2). Catalysed by transaldolase: tal (CPn_0083).
D-Fructose 6-phosphate <=> D-Fructose 1,6-bisphosphate. Diphosphate + D-Fructose 6-phosphate <=> Orthophosphate + D-Fructose 1,6-bisphosphate (R00764, EC 2.7.1.90). Catalysed by diphosphate-dependent phosphofructokinase: pfkA_1 (CPn_0160).
2-Oxoadipate <=> Glutaryl-CoA. 2-Oxoadipate + CoA + NAD+ <=> Glutaryl-CoA + CO2 + NADH + H+ (R01933, EC 1.2.1.-). Catalysed by dihydrolipoyl dehydrogenase: lpdA; 2-oxoglutarate dehydrogenase E2 component (dihydrolipoamide succinyltransferase): sucB_1, sucB_2.
L-Arginine <=> Agmatine. L-Arginine <=> Agmatine + CO2 (R00566, EC 4.1.1.19). Catalysed by arginine decarboxylase: CPn_1032.
(S)-Malate <=> Fumarate. (S)-Malate <=> Fumarate + H2O (R01082, EC 4.2.1.2). Catalysed by fumarate hydratase, class II: fumC (CPn_1013).
alpha-D-Glucose 6-phosphate <=> beta-D-Glucose 6-phosphate (R02739, EC 5.3.1.9). Catalysed by glucose-6-phosphate isomerase: pgi (CPn_1025).
beta-D-Glucose 6-phosphate <=> D-Glucono-1,5-lactone 6-phosphate. beta-D-Glucose 6-phosphate + NADP+ <=> D-Glucono-1,5-lactone 6-phosphate + NADPH + H+ (R02736, EC 1.1.1.363, 1.1.1.49). Catalysed by glucose-6-phosphate 1-dehydrogenase: zwf (CPn_0238).
D-Glucono-1,5-lactone 6-phosphate <=> 6-Phospho-D-gluconate. D-Glucono-1,5-lactone 6-phosphate + H2O <=> 6-Phospho-D-gluconate (R02035, EC 3.1.1.31). Catalysed by 6-phosphogluconolactonase: devB (CPn_0239).
6-Phospho-D-gluconate <=> D-Ribulose 5-phosphate. 6-Phospho-D-gluconate + NADP+ <=> D-Ribulose 5-phosphate + CO2 + NADPH + H+ (R01528, EC 1.1.1.44). Catalysed by 6-phosphogluconate dehydrogenase: gnd (CPn_0360).
6-Phospho-D-gluconate <=> D-Ribulose 5-phosphate. 6-Phospho-D-gluconate + NAD+ <=> D-Ribulose 5-phosphate + CO2 + NADH + H+ (R10221, EC 1.1.1.343). Catalysed by 6-phosphogluconate dehydrogenase: gnd.
beta-D-Glucose 6-phosphate <=> D-Glucono-1,5-lactone 6-phosphate. beta-D-Glucose 6-phosphate + NAD+ <=> D-Glucono-1,5-lactone 6-phosphate + NADH + H+ (R10907, EC 1.1.1.363). Catalysed by glucose-6-phosphate 1-dehydrogenase: zwf.
alpha-D-Glucose 6-phosphate <=> beta-D-Fructose 6-phosphate (R02740, EC 5.3.1.9). Catalysed by glucose-6-phosphate isomerase: pgi.
alpha-D-Glucose 6-phosphate <=> D-Fructose 6-phosphate (R13199, EC 5.3.1.9). Catalysed by glucose-6-phosphate isomerase: pgi.
D-Glucose 6-phosphate <=> D-Fructose 6-phosphate (R00771, EC 5.3.1.9). Catalysed by glucose-6-phosphate isomerase: pgi.
Starch <=> D-Glucose 1-phosphate. Starch + Orthophosphate <=> Amylose + D-Glucose 1-phosphate (R02111, EC 2.4.1.1). Catalysed by glycogen phosphorylase: glgP (CPn_0307); 4-alpha-glucanotransferase: malQ (CPn_0326).
Succinate <=> Succinyl-CoA. ATP + Succinate + CoA <=> ADP + Orthophosphate + Succinyl-CoA (R00405, EC 6.2.1.5). Catalysed by succinyl-CoA synthetase alpha subunit: sucD (CPn_0974); succinyl-CoA synthetase beta subunit: sucC (CPn_0973).
Succinate <=> Fumarate. Quinone + Succinate <=> Hydroquinone + Fumarate (R02164, EC 1.3.5.1). Catalysed by succinate dehydrogenase flavoprotein subunit: sdhA (CPn_0789); succinate dehydrogenase iron-sulfur subunit: sdhB (CPn_0790); succinate dehydrogenase cytochrome b subunit: sdhC (CPn_0788).
Fe-coproporphyrin III <=> Coproporphyrin III. Fe-coproporphyrin III + 2 H+ <=> Coproporphyrin III + Fe2+ (R11329, EC 4.99.1.9). Catalysed by protoporphyrin/coproporphyrin ferrochelatase: hemZ.
Aminofructose 6-phosphate <=> Iminoerythrose 4-phosphate. Aminofructose 6-phosphate + D-Ribose 5-phosphate <=> Iminoerythrose 4-phosphate + Sedoheptulose 7-phosphate (R06590, EC 2.2.1.1). Catalysed by transketolase: tktB_1.
AMP <=> ADP. ATP + AMP <=> 2 ADP (R00127, EC 2.7.4.3). Catalysed by adenylate kinase: adk (CPn_0244).
Xanthosine 5'-phosphate <=> Xanthosine. Xanthosine 5'-phosphate + H2O <=> Xanthosine + Orthophosphate (R02719, EC 3.1.3.5). Catalysed by 5'/3'-nucleotidase: surE (CPn_0262).
L-Leucine <=> 4-Methyl-2-oxopentanoate. L-Leucine + H2O + NAD+ <=> 4-Methyl-2-oxopentanoate + Ammonia + NADH + H+ (R01088, EC 1.4.1.9). Catalysed by leucine dehydrogenase: ldh.
Apo-[acyl-carrier protein] <=> Acyl-carrier protein. CoA + Apo-[acyl-carrier protein] <=> Adenosine 3',5'-bisphosphate + Acyl-carrier protein (R01625, EC 2.7.8.7). Catalysed by holo-[acyl-carrier protein] synthase: acpS (CPn_0313).
2-Octaprenyl-6-methoxy-1,4-benzoquinone <=> 2-Octaprenyl-3-methyl-6-methoxy-1,4-benzoquinone. 2-Octaprenyl-6-methoxy-1,4-benzoquinone + S-Adenosyl-L-methionine <=> 2-Octaprenyl-3-methyl-6-methoxy-1,4-benzoquinone + S-Adenosyl-L-homocysteine (R04990). Catalysed by demethylmenaquinone methyltransferase / 2-methoxy-6-polyprenyl-1,4-benzoquinol methylase: ubiE.
(S)-3-Methyl-2-oxopentanoic acid + Enzyme N6-(lipoyl)lysine <=> [Dihydrolipoyllysine-residue (2-methylpropanoyl)transferase] S-(2-methylbutanoyl)dihydrolipoyllysine + CO2 (R04225, EC 1.2.4.4). Catalysed by 2-oxoisovalerate dehydrogenase E1 component: pdhA_pdhB (CPn_0033).
Enzyme N6-(dihydrolipoyl)lysine + NAD+ <=> Enzyme N6-(lipoyl)lysine + NADH + H+ (R07618, EC 1.8.1.4). Catalysed by dihydrolipoyl dehydrogenase: lpdA.

[Other genes on the map]
plsX (CPn_0962): FA/Phospholipid Synthesis Protein [K03621; EC 2.3.1.274]

[Modules complete in this genome]
Shikimate pathway, phosphoenolpyruvate + erythrose-4P => chorismate (M00022)
Heme biosynthesis, plants and bacteria, glutamate => heme (M00121)
